KEGG-1 (Salb-GEM), a genome-scale metabolic model of Streptomyces albus J1074: subsystems with one or two reactions

Atrazine degradation
1. Urea amidohydrolase, EC 3.5.1.5
   H2O + Urea ⇌ CO2 + 2 Ammonia  (system)
   Genes: WP_003946816.1 or WP_015507924.1 or WP_003951043.1 or WP_010639708.1 or WP_015507054.1
   Note: Included by getKEGGModelFromOrganism (using HMMs)
2. Urea:carbon-dioxide ligase (ADP-forming), EC 6.3.4.6
   ATP + Urea + HCO3- ⇌ ADP + Orthophosphate + Urea-1-carboxylate  (system)
   Genes: WP_003946629.1
   Note: Included by getKEGGModelFromOrganism (using HMMs)

Dioxin degradation
1. acetaldehyde:NAD+ oxidoreductase (CoA-acetylating), EC 1.2.1.10
   NAD+ + CoA + Acetaldehyde ⇌ NADH + Acetyl-CoA + H+  (system)
   Genes: WP_003948913.1
   Note: Included by getKEGGModelFromOrganism (using HMMs)
2. salicylate,NADH:oxygen oxidoreductase (1-hydroxylating, decarboxylating), EC 1.14.13.1
   NADH + Oxygen + H+ + Salicylate ⇌ H2O + NAD+ + CO2 + Catechol  (system)
   Genes: WP_015508210.1
   Note: Included by getKEGGModelFromOrganism (using HMMs)

Neomycin, kanamycin and gentamicin biosynthesis
1. ATP:D-glucose 6-phosphotransferase, EC 2.7.1.1, 2.7.1.2
   ATP + D-Glucose ⇌ ADP + D-Glucose 6-phosphate  (system)
   Genes: WP_003947621.1 or WP_003951796.1 or WP_015506693.1 or WP_003949944.1 or WP_010640830.1 or WP_010641289.1 or WP_010641484.1
   Note: Included by getKEGGModelFromOrganism (using HMMs)

Aflatoxin biosynthesis
1. acetyl-CoA:carbon-dioxide ligase (ADP-forming), EC 6.4.1.2
   ATP + Acetyl-CoA + HCO3- ⇌ ADP + Orthophosphate + Malonyl-CoA  (system)
   Genes: WP_003948167.1 or WP_015507331.1 or WP_003948354.1 or WP_015507441.1 or WP_003948349.1 or WP_003951066.1
   Note: Included by getKEGGModelFromOrganism (using HMMs)

Polycyclic aromatic hydrocarbon degradation
1. salicylate,NADH:oxygen oxidoreductase (1-hydroxylating, decarboxylating), EC 1.14.13.1
   NADH + Oxygen + H+ + Salicylate ⇌ H2O + NAD+ + CO2 + Catechol  (system)
   Genes: WP_015508210.1
   Note: Included by getKEGGModelFromOrganism (using HMMs)
2. 1-hydroxy-2-naphthoate,NADH:oxygen oxidoreductase (2-hydroxylating, decarboxylating), EC 1.14.13.1, 1.14.13.135
   NADH + Oxygen + H+ + 1-Hydroxy-2-naphthoate ⇌ H2O + NAD+ + CO2 + Naphthalene-1,2-diol  (system)
   Genes: WP_015508210.1
   Note: Included by getKEGGModelFromOrganism (using HMMs)

N-Glycan biosynthesis
1. GDPmannose:dolichyl-phosphate O-beta-D-mannosyltransferase, EC 2.4.1.83
   GDP-mannose + Dolichyl phosphate ⇌ GDP + Dolichyl phosphate D-mannose  (system)
   Genes: WP_003946971.1
   Note: Included by getKEGGModelFromOrganism (using HMMs)

Zeatin biosynthesis
1. delta2-isopentenyl-diphosphate:tRNA isopentenyltransferase, EC 2.5.1.75
   tRNA + Dimethylallyl diphosphate ⇌ Diphosphate + tRNA containing 6-isopentenyladenosine  (system)
   Genes: WP_003951268.1
   Note: Included by getKEGGModelFromOrganism (using HMMs)

Acarbose and validamycin biosynthesis
1. dTTP:alpha-D-glucose-1-phosphate thymidylyltransferase, EC 2.7.7.24
   D-Glucose 1-phosphate + dTTP ⇌ Diphosphate + dTDP-glucose  (system)
   Genes: WP_003951756.1
   Note: Included by getKEGGModelFromOrganism (using HMMs)
2. dTDPglucose 4,6-hydro-lyase, EC 4.2.1.46
   dTDP-glucose ⇌ H2O + dTDP-4-oxo-6-deoxy-D-glucose  (system)
   Genes: WP_003951754.1
   Note: Included by getKEGGModelFromOrganism (using HMMs)

Benzoxazinoid biosynthesis
1. (1S,2R)-1-C-(indol-3-yl)glycerol 3-phosphate D-glyceraldehyde-3-phosphate-lyase, EC 4.1.2.8, 4.2.1.20
   Indoleglycerol phosphate ⇌ D-Glyceraldehyde 3-phosphate + Indole  (system)
   Genes: WP_003947535.1 or WP_008406335.1 or WP_003947536.1
   Note: Included by getKEGGModelFromOrganism (using HMMs)

D-Arginine and D-ornithine metabolism
1. D-Ornithine:oxygen oxidoreductase (deaminating), EC 1.4.3.3
   H2O + Oxygen + D-Ornithine ⇌ Ammonia + Hydrogen peroxide + 5-Amino-2-oxopentanoic acid  (system)
   Genes: WP_003952058.1
   Note: Included by getKEGGModelFromOrganism (using HMMs)
2. D-Arginine:oxygen oxidoreductase (deaminating), EC 1.4.3.3
   H2O + Oxygen + D-Arginine ⇌ Ammonia + Hydrogen peroxide + 5-Guanidino-2-oxopentanoate  (system)
   Genes: WP_003952058.1
   Note: Included by getKEGGModelFromOrganism (using HMMs)

Furfural degradation
1. 2-furoyl-CoA:(acceptor) 5-oxidoreductase (hydroxylating), EC 1.3.99.8
   H2O + Acceptor + 2-Furoyl-CoA ⇌ Reduced acceptor + S-(5-Hydroxy-2-furoyl)-CoA  (system)
   Genes: WP_010640793.1
   Note: Included by getKEGGModelFromOrganism (using HMMs)

Ether lipid metabolism
1. 1-Acyl-glycerone-3-phosphate:long-chain-alcohol O-3-phospho-2-oxopropanyltransferase, EC 2.5.1.26
   Long-chain alcohol + Acylglycerone phosphate ⇌ Long-chain acid anion + O-Alkylglycerone phosphate  (system)
   Genes: WP_003946560.1
   Note: Included by getKEGGModelFromOrganism (using HMMs)

Ethylbenzene degradation
1. rxn03796, EC 2.3.1.16, 2.3.1.-
   CoA + Benzoylacetyl-CoA ⇌ Acetyl-CoA + Benzoyl-CoA  (system)
   Genes: WP_003950198.1 or WP_003952132.1 or WP_003950367.1 or WP_008404371.1 or WP_003951579.1 or WP_003948782.1
   Note: Included by getKEGGModelFromOrganism (using HMMs)

Glycosphingolipid biosynthesis - globo and isoglobo series
1. R05963_c, EC 3.2.1.52
   H2O + Globoside (G00094) ⇌ N-Acetyl-D-galactosamine + Globotriaosylceramide  (system)
   Genes: WP_003948147.1 or WP_003950773.1
   Note: Included by getKEGGModelFromOrganism (using HMMs)

Glycosphingolipid biosynthesis - ganglio series
1. N-Acetyl-D-galactosaminyl-(N-acetylneuraminyl)-D-galactosyl-D-, EC 3.2.1.52
   H2O + GM2 ⇌ N-Acetyl-D-galactosamine + GM3 (G00108)  (system)
   Genes: WP_003950514.1 or WP_015507778.1
   Note: Included by getKEGGModelFromOrganism (using HMMs)

Bisphenol degradation
1. (4-hydroxyphenyl)ethan-1-one,NADPH:oxygen oxidoreductase (ester-forming), EC 1.14.13.84
   NADPH + Oxygen + H+ + 4'-Hydroxyacetophenone ⇌ H2O + NADP+ + 4-Hydroxyphenyl acetate  (system)
   Genes: WP_003950243.1
   Note: Included by getKEGGModelFromOrganism (using HMMs)

Arachidonic acid metabolism
1. Glutathione: 5-HPETE oxidoreductase, EC 1.11.1.9
   2 Glutathione + 5(S)-HPETE → H2O + Glutathione disulfide + 5(S)-HETE  (system)
   Genes: WP_003951621.1
   Note: Included by getKEGGModelFromOrganism (using HMMs)
2. Glutathione: 15-HPETE oxidoreductase, EC 1.11.1.9
   2 Glutathione + 15(S)-HPETE → H2O + Glutathione disulfide + (15S)-15-Hydroxy-5,8,11-cis-13-trans-eicosatetraenoate  (system)
   Genes: WP_003951621.1
   Note: Included by getKEGGModelFromOrganism (using HMMs)

Caffeine metabolism
1. R07981, EC 1.7.3.3
   2 H2O + Oxygen + 1,3,7-Trimethyluric acid ⇌ CO2 + Hydrogen peroxide + 3,6,8-Trimethylallantoin  (system)
   Genes: WP_015506865.1
   Note: Included by getKEGGModelFromOrganism (using HMMs)

Insect hormone biosynthesis
1. farnesal:NAD+ oxidoreductase, EC 1.2.1.3
   H2O + NAD+ + 2-trans,6-trans-Farnesal → NADH + H+ + Farnesoic acid  (system)
   Genes: WP_003948365.1 or WP_003951158.1 or WP_008410488.1 or WP_003951987.1 or WP_003948551.1 or WP_003951171.1
   Note: Included by getKEGGModelFromOrganism (using HMMs)

Tetracycline biosynthesis
1. S-adenosyl-L-methionine:pretetramid C-methyltransferase, EC 2.1.1.-
   S-Adenosyl-L-methionine + Pretetramid ⇌ S-Adenosyl-L-homocysteine + 6-Methylpretetramide  (system)
   Genes: WP_015506789.1
   Note: Included by getKEGGModelFromOrganism (using HMMs)
2. R09197
   4-Keto-anhydrotetracycline ⇌ 4-Amino-anhydrotetracycline  (system)
   Genes: WP_003950670.1
   Note: Included by getKEGGModelFromOrganism (using HMMs)

Phosphonate and phosphinate metabolism
1. ATP:methylphosphonate 5-triphosphoribosyltransferase, EC 2.7.8.37
   ATP + Methylphosphonate → Adenine + alpha-D-Ribose 1-methylphosphonate 5-triphosphate  (system)
   Genes: WP_015506921.1 or WP_008403944.1 or WP_003951978.1
   Note: Included by getKEGGModelFromOrganism (using HMMs)

Various types of N-glycan biosynthesis
1. R11316, EC 3.2.1.52
   H2O + G13056 ⇌ N-Acetyl-D-glucosamine + G10665  (system)
   Genes: WP_003950514.1 or WP_015507778.1
   Note: Included by getKEGGModelFromOrganism (using HMMs)

Staurosporine biosynthesis
1. R11138
   dTDP-3-amino-2,3,6-trideoxy-4-keto-D-glucose ⇌ dTDP-3-amino-4-oxo-2,3,6-trideoxy-L-allose  (system)
   Genes: WP_003951777.1
   Note: Included by getKEGGModelFromOrganism (using HMMs). Incomplete reaction